GCA_000024265.1 (dienerlab/2026_strain_course): 1,2-dichloroethane degradation
Organism: an organism or community that the file does not name
3 reactions and 1 gene.

1. Acetaldehyde:NADP+ oxidoreductase, EC 1.2.1.4
   H2O + NADP + Acetaldehyde => 2 H+ + Acetate + NADPH  (cytosol)
   Genes: CP001726_1_1834

2. 6-Oxohexanoate:NADP oxidoreductase, EC 1.2.1.4
   H2O + NADP + 6-Oxohexanoate <=> 2 H+ + NADPH + Adipate  (cytosol)
   Genes: CP001726_1_1834

3. Chloroacetaldehyde:NAD+ oxidoreductase, EC 1.2.1.3
   H2O + NAD + 2-Chloroethanal <=> 2 H+ + NADH + Chloroacetic acid  (cytosol)
   Genes: CP001726_1_1834